One subsystem of AGORA2 Staphylococcus epidermidis VCU037, a genome-scale metabolic model of Staphylococcus epidermidis VCU037, version 2.01: 6 reactions and 5 genes.

- ATP + myo-inositol 1,3,4,6-tetrakisphosphate(8-) → ADP + H+ + myo-inositol 1,3,4,5,6-pentakisphosphate(10-) in the cytosol. ATP:1D-Myo-Inositol-1, 3, 4, 6-Tetrakisphosphate 5-Phosphotransferase (EC 2.7.1.140), encoded by WP_001829786.1 or SEVCU037_RS09845. Rhea 12720; KEGG R03478.
- H2O + myo-inositol hexakisphosphate(12-) ⇌ myo-inositol 1,3,4,5,6-pentakisphosphate(10-) + phosphate in the cytosol. myo-Inositol-hexakisphosphate 6-phosphohydrolase, encoded by SEVCU037_RS07840.
- H2O + 1D-myo-inositol 1-phosphate(2-) → myo-inositol + phosphate in the cytosol. Myo-Inositol 1-Phosphatase (EC 3.1.3.25), encoded by SEVCU037_RS06525. Rhea 27673; KEGG R01185; MetaNetX MNXR101570.
- H2O + 1D-myo-inositol 3-phosphate(2-) → myo-inositol + phosphate in the cytosol. Myo-Inositol 3-Phosphatase (EC 3.1.3.25), encoded by SEVCU037_RS06525. Rhea 30742; KEGG R01187; MetaNetX MNXR101574.
- H2O + 1D-myo-inositol 4-phosphate(2-) → myo-inositol + phosphate in the cytosol. Myo-Inositol 4-Phosphatase (EC 3.1.3.25), encoded by SEVCU037_RS06525. Rhea 30738; KEGG R01186; MetaNetX MNXR101579.
- ATP + 1-phosphatidyl-1D-myo-inositol 4-phosphate(3-) ⇌ ADP + H+ + phosphatidylinositol 4,5-bisphosphate in the cytosol. ATP:1-phosphatidyl-1D-myo-inositol-4-phosphate 5-phosphotransferase, encoded by EQW00_RS06565.

Genes: WP_001829786.1, SEVCU037_RS09845, SEVCU037_RS06525, SEVCU037_RS07840, EQW00_RS06565

Subsystem: Inositol phosphate metabolism